wax esters biosynthesis II in an organism or community that the file does not name
Subsystem of miBC2022_Adlercreutzia_murintestinalis_DSM112345-draft (thh32/MiMiC2), a genome-scale metabolic model of an organism or community that the file does not name. It holds 33 reactions and 1 gene.

- ATP + CoA + Butyrate => H+ + AMP + PPi + Butyryl-CoA in the cytosol. Butanoate:CoA ligase (AMP-forming) (EC 6.2.1.3), encoded by NODE_11_length_80567_cov_14.797304_58611_60128.
- ATP + CoA + Palmitate => H+ + AMP + PPi + Palmitoyl-CoA in the cytosol. Palmitate:CoA ligase (AMP-forming) (EC 6.2.1.3), encoded by NODE_11_length_80567_cov_14.797304_58611_60128.
- ATP + CoA + fa1 => AMP + PPi + fa1coa in the cytosol. FACOAL140(ISO) (EC 6.2.1.3), encoded by NODE_11_length_80567_cov_14.797304_58611_60128.
- ATP + CoA + fa4 => AMP + PPi + fa4coa in the cytosol. FACOAL150(anteiso) (EC 6.2.1.3), encoded by NODE_11_length_80567_cov_14.797304_58611_60128.
- ATP + CoA + fa3 => AMP + PPi + fa3coa in the cytosol. FACOAL150(ISO) (EC 6.2.1.3), encoded by NODE_11_length_80567_cov_14.797304_58611_60128.
- ATP + CoA + fa6 => AMP + PPi + fa6coa in the cytosol. FACOAL160(ISO) (EC 6.2.1.3), encoded by NODE_11_length_80567_cov_14.797304_58611_60128.
- ATP + CoA + fa12 => AMP + PPi + fa12coa in the cytosol. FACOAL170(anteiso) (EC 6.2.1.3), encoded by NODE_11_length_80567_cov_14.797304_58611_60128.
- ATP + CoA + fa11 => AMP + PPi + fa11coa in the cytosol. FACOAL170(ISO) (EC 6.2.1.3), encoded by NODE_11_length_80567_cov_14.797304_58611_60128.
- ATP + CoA + Myristic acid => H+ + AMP + PPi + Myristoyl-CoA in the cytosol. acyl-coenzyme A ligase (EC 6.2.1.3), encoded by NODE_11_length_80567_cov_14.797304_58611_60128.
- ATP [cytosol] + CoA [cytosol] + H+ [extracellular space] + Decanoate [extracellular space] => 2 H+ [cytosol] + AMP [cytosol] + PPi [cytosol] + Decanoyl-CoA [cytosol]. fatty-acid-CoA ligase (decanoate transport via vectoral Co-A coupling) (EC 6.2.1.3), encoded by NODE_11_length_80567_cov_14.797304_58611_60128.
- ATP [cytosol] + CoA [cytosol] + H+ [extracellular space] + ddca [extracellular space] => 2 H+ [cytosol] + AMP [cytosol] + PPi [cytosol] + Lauroyl-CoA [cytosol]. fatty-acid-CoA ligase (dodecanoate transport via vectoral Co-A coupling) (EC 6.2.1.3), encoded by NODE_11_length_80567_cov_14.797304_58611_60128.
- ATP [cytosol] + CoA [cytosol] + H+ [extracellular space] + Myristic acid [extracellular space] => 2 H+ [cytosol] + AMP [cytosol] + PPi [cytosol] + Myristoyl-CoA [cytosol]. fatty-acid-CoA ligase (tetradecanoate transport via vectoral Co-A coupling) (EC 6.2.1.3), encoded by NODE_11_length_80567_cov_14.797304_58611_60128.
- ATP [cytosol] + CoA [cytosol] + H+ [extracellular space] + tetradecenoate [extracellular space] => H+ [cytosol] + AMP [cytosol] + PPi [cytosol] + Tetradecenoyl-CoA [cytosol]. fatty-acid-CoA ligase (tetradecenoate transport via vectoral Co-A coupling) (EC 6.2.1.3), encoded by NODE_11_length_80567_cov_14.797304_58611_60128.
- ATP [cytosol] + CoA [cytosol] + H+ [extracellular space] + Palmitate [extracellular space] => 2 H+ [cytosol] + AMP [cytosol] + PPi [cytosol] + Palmitoyl-CoA [cytosol]. fatty-acid-CoA ligase (hexadecanoate transport via vectoral Co-A coupling) (EC 6.2.1.3), encoded by NODE_11_length_80567_cov_14.797304_58611_60128.
- ATP [cytosol] + CoA [cytosol] + H+ [extracellular space] + hexadecenoate [extracellular space] => H+ [cytosol] + AMP [cytosol] + PPi [cytosol] + Hexadecenoyl-CoA [cytosol]. fatty-acid-CoA ligase (hexadecenoate transport via vectoral Co-A coupling) (EC 6.2.1.3), encoded by NODE_11_length_80567_cov_14.797304_58611_60128.
- ATP [cytosol] + CoA [cytosol] + H+ [extracellular space] + ocdca [extracellular space] => 2 H+ [cytosol] + AMP [cytosol] + PPi [cytosol] + strcoa [cytosol]. fatty-acid-CoA ligase (octadecanoate transport via vectoral Co-A coupling) (EC 6.2.1.3), encoded by NODE_11_length_80567_cov_14.797304_58611_60128.
- ATP [cytosol] + CoA [cytosol] + H+ [extracellular space] + octadecenoate [extracellular space] => H+ [cytosol] + AMP [cytosol] + PPi [cytosol] + Octadecenoyl-CoA [cytosol]. fatty-acid-CoA ligase (octadecenoate transport via vectoral Co-A coupling) (EC 6.2.1.3), encoded by NODE_11_length_80567_cov_14.797304_58611_60128.
- ATP [cytosol] + CoA [cytosol] + H+ [extracellular space] + Hexanoate [extracellular space] => 2 H+ [cytosol] + AMP [cytosol] + PPi [cytosol] + Hexanoyl-CoA [cytosol]. fatty-acid-CoA ligase (hexanoate transport via vectoral Co-A coupling) (EC 6.2.1.3), encoded by NODE_11_length_80567_cov_14.797304_58611_60128.
- ATP [cytosol] + CoA [cytosol] + H+ [extracellular space] + octanoate [extracellular space] => 2 H+ [cytosol] + AMP [cytosol] + PPi [cytosol] + Octanoyl-CoA [cytosol]. fatty-acid-CoA ligase (octanoate transport via vectoral Co-A coupling) (EC 6.2.1.3), encoded by NODE_11_length_80567_cov_14.797304_58611_60128.
- ATP + CoA + octanoate => H+ + AMP + PPi + Octanoyl-CoA in the cytosol. octanoyl-CoA ligase (EC 6.2.1.3), encoded by NODE_11_length_80567_cov_14.797304_58611_60128.
- ATP + CoA + octadecynoate => AMP + PPi + Octadecynoyl-CoA in the cytosol. fatty-acid--CoA ligase (octadecynoate) (EC 6.2.1.3), encoded by NODE_11_length_80567_cov_14.797304_58611_60128.
- ATP + CoA + ocdca => H+ + AMP + PPi + strcoa in the cytosol. acyl-coenzyme A ligase (EC 6.2.1.3), encoded by NODE_11_length_80567_cov_14.797304_58611_60128.
- ATP + CoA + ddca => H+ + AMP + PPi + Lauroyl-CoA in the cytosol. acyl-coenzyme A ligase (EC 6.2.1.3), encoded by NODE_11_length_80567_cov_14.797304_58611_60128.
- ATP + CoA + Decanoate => H+ + AMP + PPi + Decanoyl-CoA in the cytosol. fatty-acid--CoA ligase (decanoate), peroxisomal (EC 6.2.1.3), encoded by NODE_11_length_80567_cov_14.797304_58611_60128.
- ATP + CoA + Fatty acid (Iso-C16:1) <=> H+ + AMP + PPi + Iso-C16:1 CoA in the cytosol. fatty-acid--CoA ligase (Iso-C16:1) (EC 6.2.1.3), encoded by NODE_11_length_80567_cov_14.797304_58611_60128.
- ATP + CoA + Fatty acid (Anteiso-C17:1) <=> H+ + AMP + PPi + Anteiso-C17:1 CoA in the cytosol. fatty-acid--CoA ligase (anteiso-C17:1) (EC 6.2.1.3), encoded by NODE_11_length_80567_cov_14.797304_58611_60128.
- ATP + CoA + Fatty acid (Iso-C17:1) <=> H+ + AMP + PPi + Iso-C17:1 CoA in the cytosol. fatty-acid--CoA ligase (Iso-C17:1) (EC 6.2.1.3), encoded by NODE_11_length_80567_cov_14.797304_58611_60128.
- ATP + CoA + fa1 => AMP + PPi + Iso-C14:0 CoA in the cytosol. fatty-acid--CoA ligase (Iso-C14:0) (EC 6.2.1.3), encoded by NODE_11_length_80567_cov_14.797304_58611_60128.
- ATP + CoA + fa4 => AMP + PPi + Anteiso-C15:0 CoA in the cytosol. fatty-acid--CoA ligase (anteiso-C15:0) (EC 6.2.1.3), encoded by NODE_11_length_80567_cov_14.797304_58611_60128.
- ATP + CoA + fa3 => AMP + PPi + Iso-C15:0 CoA in the cytosol. fatty-acid--CoA ligase (Iso-C15:0) (EC 6.2.1.3), encoded by NODE_11_length_80567_cov_14.797304_58611_60128.
- ATP + CoA + fa6 => AMP + PPi + Iso-C16:0 CoA in the cytosol. fatty-acid--CoA ligase (Iso-C16:0) (EC 6.2.1.3), encoded by NODE_11_length_80567_cov_14.797304_58611_60128.
- ATP + CoA + fa11 => AMP + PPi + Iso-C17:0 CoA in the cytosol. fatty-acid--CoA ligase (Iso-C17:0) (EC 6.2.1.3), encoded by NODE_11_length_80567_cov_14.797304_58611_60128.
- ATP + CoA + Oleate => H+ + AMP + PPi + cis-octadec-9-enoyl-coa in the cytosol. acyl coa transferase (c18:1(c9)) (EC 6.2.1.3), encoded by NODE_11_length_80567_cov_14.797304_58611_60128.